Cardiolipin Biosynthesis CL(a-15:0/i-20:0/21:0/i-24:0) (PW499892)

Organism: Homo sapiens
Category: Metabolic

Reactions among these elements
1. Dihydroxyacetone phosphate + NADH => Glycerol 3-phosphate + NAD; catalysed by Glycerol-3-phosphate dehydrogenase [NAD(+)], cytoplasmic (GPD1)

Proteins
Glycerol-3-phosphate dehydrogenase [NAD(+)], cytoplasmic (GPD1, P21695); 1-Acyl-sn-glycerol-3-phosphate acyltransferase epsilon (AGPAT5, Q9NUQ2); Phosphatidate cytidylyltransferase 2 (CDS2, O95674); CDP-diacylglycerol--glycerol-3-phosphate 3-phosphatidyltransferase, mitochondrial (PGS1, Q32NB8); Phosphatidylglycerophosphatase and protein-tyrosine phosphatase 1 (PTPMT1, Q8WUK0); Cardiolipin synthase (CRLS1, Q9UJA2); Glycerol-3-phosphate acyltransferase

Genes in the diagram
GPAM

Metabolites
Anteisopentadecanoyl-CoA; CDP-DG(a-15:0/i-20:0); Coenzyme A; Cytidine monophosphate; Cytidine triphosphate; Dihydroxyacetone phosphate; Glycerol 3-phosphate; Hydrogen Ion; Isoeicosanoyl-CoA; NAD; NADH; PG(16:0/16:0); Phosphate; Pyrophosphate; Water

Summary
Cardiolipin (CL) is an important component of the inner mitochondrial membrane where it constitutes about 20% of the total lipid composition. It is essential for the optimal function of numerous enzymes that are involved in mitochondrial energy metabolism (Wikipedia). Cardiolipin biosynthesis occurs mainly in the mitochondria, but there also exists an alternative synthesis route for CDP-diacylglycerol that takes place in the endoplasmic reticulum. This second route may supplement this pathway. All membrane-localized enzymes are coloured dark green in the image. First, dihydroxyacetone phosphate (or glycerone phosphate) from glycolysis is used by the cytosolic enzyme glycerol-3-phosphate dehydrogenase [NAD(+)] to synthesize sn-glycerol 3-phosphate. Second, the mitochondrial outer membrane enzyme glycerol-3-phosphate acyltransferase esterifies an acyl-group to the sn-1 position of sn-glycerol 3-phosphate to form 1-acyl-sn-glycerol 3-phosphate (lysophosphatidic acid or LPA). Third, the enzyme 1-acyl-sn-glycerol-3-phosphate acyltransferase converts LPA into phosphatidic acid (PA or 1,2-diacyl-sn-glycerol 3-phosphate) by esterifying an acyl-group to the sn-2 position of the glycerol backbone. PA is then transferred to the inner mitochondrial membrane to continue cardiolipin synthesis. Fourth, magnesium-dependent phosphatidate cytidylyltransferase catalyzes the conversion of PA into CDP-diacylglycerol. Fifth, CDP-diacylglycerol--glycerol-3-phosphate 3-phosphatidyltransferase synthesizes phosphatidylglycerophosphate (PGP). Sixth, phosphatidylglycerophosphatase and protein-tyrosine phosphatase dephosphorylates PGP to form phosphatidylglycerol (PG). Last, cardiolipin synthase catalyzes the synthesis of cardiolipin by transferring a phosphatidyl group from a second CDP-diacylglycerol to PG. It requires a divalent metal cation cofactor.

References
PMID 16678169, PMID 21173190, PMID 22409430, PMID 16460752